AGORA2 Streptococcus gallolyticus subsp gallolyticus TX20005: Sphingolipid metabolism
Organism: Streptococcus gallolyticus subsp gallolyticus TX20005
3 reactions and 2 genes.

1. N-Acetyl-D-galactosaminyl-(N-acetylneuraminyl)-D-galactosyl-D-glucosylceramide Hydrolase
   N-Acetyl-D-galactosaminyl-1,4-beta-N-acetylneuraminyl-2,3-alpha-D- galactosyl-1,4-beta-D-glucosylceramide + H2O ⇌ N-acetylneuraminate + GA2  (cytosol)
   Genes: HMPREF9352_RS05020 or HMPREF9352_RS00730

2. (N-Acetylneuraminyl)-D-galactosyl-D-glucosylceramide hydrolase
   beta-D-Galactosyl-1,4-beta-D-glucosylceramide + N-acetylneuraminate ⇌ alpha-N-acetylneuraminosyl-(2->3)-beta-D-galactosyl-(1->4)-beta-D-glucosylceramide(1-) + H2O  (cytosol)
   Genes: HMPREF9352_RS05020 or HMPREF9352_RS00730

3. Sialidase, Cytosol (Neu2)
   N-acetylneuraminosyl-D-galactosyl-N-acetyl-D-galactosaminyl-(N-acetylneuraminosyl)-D-galactosyl-D-glucosylceramide dianion + H2O → N-acetylneuraminate + ganglioside GM1  (cytosol)
   Genes: HMPREF9352_RS00730 or HMPREF9352_RS05020